Lactobacillus curvatus JCM 1096 = DSM 20019 (Tjmoutinho/Lactobacillus): Transport
Organism: Latilactobacillus curvatus JCM 1096 = DSM 20019
87 reactions and 76 genes.
The model file names no subsystems; reactions are grouped by the subsystem or pathway that their identifiers have in BiGG, VMH, KEGG or MetaCyc, so a group may be only a fragment of its pathway.

- H2O [cytosol] + ATP [cytosol] + L-methionine R-oxide [extracellular] => ADP [cytosol] + Phosphate [cytosol] + H+ [cytosol] + L-methionine R-oxide [cytosol]. L-methionine R-oxide transport via ABC system, encoded by 1293592_._4_._peg_._2033 and 1293592_._4_._peg_._2034.
- H2O [cytosol] + ATP [cytosol] + Pb [cytosol] => ADP [cytosol] + Phosphate [cytosol] + H+ [cytosol] + Pb [extracellular]. Lead (Pb+2) ABC transporter, encoded by 1293592_._4_._peg_._1779 or 1293592_._4_._peg_._1781 or 1293592_._4_._peg_._2137.
- H2O [cytosol] + ATP [cytosol] + L-alanylglycine [extracellular] => ADP [cytosol] + Phosphate [cytosol] + H+ [cytosol] + L-alanylglycine [cytosol]. oligopeptide-transporting ATPase (EC 3.6.3.23, 3.A.1.5.-), encoded by 1293592_._4_._peg_._295 or 1293592_._4_._peg_._291 or (1293592_._4_._peg_._293 or 1293592_._4_._peg_._294) or (1293592_._4_._peg_._288 or 1293592_._4_._peg_._656).
- H2O [cytosol] + ATP [cytosol] + ala-L-Thr-L [extracellular] => ADP [cytosol] + Phosphate [cytosol] + H+ [cytosol] + ala-L-Thr-L [cytosol]. Dipeptide transport via ABC system (ala-thr) (EC 3.A.1.5.-), encoded by 1293592_._4_._peg_._295 or 1293592_._4_._peg_._291 or (1293592_._4_._peg_._293 or 1293592_._4_._peg_._294) or (1293592_._4_._peg_._288 or 1293592_._4_._peg_._656).
- H2O [cytosol] + ATP [cytosol] + ala-L-glu-L [extracellular] => ADP [cytosol] + Phosphate [cytosol] + H+ [cytosol] + ala-L-glu-L [cytosol]. Dipeptide transport via ABC system (ala-glu) (EC 3.A.1.5.-), encoded by 1293592_._4_._peg_._295 or 1293592_._4_._peg_._291 or (1293592_._4_._peg_._293 or 1293592_._4_._peg_._294) or (1293592_._4_._peg_._288 or 1293592_._4_._peg_._656).
- Phosphoenolpyruvate [cytosol] + Salicin [extracellular] <=> Pyruvate [cytosol] + Salicin-6P [cytosol]. salicin transport via PEP:Pyr PTS, encoded by 1293592_._4_._peg_._1783.
- Phosphoenolpyruvate [cytosol] + GLUM [extracellular] <=> Pyruvate [cytosol] + D-Glucosamine phosphate [cytosol]. D-glucosamine transport via PEP:Pyr PTS, encoded by 1293592_._4_._peg_._1783.
- Phosphoenolpyruvate [cytosol] + D-Fructose [extracellular] <=> Pyruvate [cytosol] + D-fructose-1-phosphate [cytosol]. D-fructose transport via PEP:Pyr PTS, encoded by (1293592_._4_._peg_._2535 or 1293592_._4_._peg_._2700 or 1293592_._4_._peg_._2701) and (1293592_._4_._peg_._2536 or 1293592_._4_._peg_._2700 or 1293592_._4_._peg_._2701) and (1293592_._4_._peg_._2537 or 1293592_._4_._peg_._2700 or 1293592_._4_._peg_._2701) and 1293592_._4_._peg_._1783.
- Phosphoenolpyruvate [cytosol] + D-Mannitol [extracellular] <=> Pyruvate [cytosol] + D-mannitol-1-phosphate [cytosol]. mannitol transport via PEP:Pyr PTS, encoded by 1293592_._4_._peg_._1783.
- Phosphoenolpyruvate [cytosol] + Maltose [extracellular] <=> Pyruvate [cytosol] + maltose-6-phosphate [cytosol]. maltose transport via PEP:Pyr PTS, encoded by 1293592_._4_._peg_._1783.
- Phosphoenolpyruvate [cytosol] + Sucrose [extracellular] <=> Pyruvate [cytosol] + 6-Phosphosucrose [cytosol]. sucrose transport via PEP:Pyr PTS, encoded by 1293592_._4_._peg_._1783.
- Phosphoenolpyruvate [cytosol] + Dulcose [extracellular] <=> Pyruvate [cytosol] + Galactitol 1-phosphate [cytosol]. Galactitol transport via PEP:Pyr PTS, encoded by 1293592_._4_._peg_._1783.
- Phosphoenolpyruvate [cytosol] + N-Acetyl-D-glucosamine [extracellular] <=> Pyruvate [cytosol] + N-Acetyl-D-glucosamine 6-phosphate [cytosol]. N-Acetyl-D-glucosamine transport via PEP:Pyr PTS, encoded by 1293592_._4_._peg_._1783 and 1293592_._4_._peg_._387 and 1293592_._4_._peg_._387.
- Phosphoenolpyruvate [cytosol] + Ursin [extracellular] <=> Pyruvate [cytosol] + Arbutin-6P [cytosol]. arbutin transport via PEP:Pyr PTS, encoded by 1293592_._4_._peg_._1783.
- Phosphoenolpyruvate [cytosol] + Sorbitol [extracellular] <=> Pyruvate [cytosol] + Sorbitol 6-phosphate [cytosol]. D-sorbitol transport via PEP:Pyr PTS, encoded by 1293592_._4_._peg_._1783.
- Phosphoenolpyruvate [cytosol] + D-Mannose [extracellular] <=> Pyruvate [cytosol] + D-mannose-6-phosphate [cytosol]. D-mannose transport via PEP:Pyr PTS, encoded by (1293592_._4_._peg_._2357 or 1293592_._4_._peg_._2538) or (1293592_._4_._peg_._1783 and 1293592_._4_._peg_._2355 and 1293592_._4_._peg_._2355 and 1293592_._4_._peg_._2356).
- D-Glucose [extracellular] + Phosphoenolpyruvate [cytosol] <=> Pyruvate [cytosol] + D-glucose-6-phosphate [cytosol]. D-glucose transport via PEP:Pyr PTS, encoded by 1293592_._4_._peg_._1783.
- Phosphoenolpyruvate [cytosol] + TRHL [extracellular] <=> Pyruvate [cytosol] + Trehalose 6-phosphate [cytosol]. trehalose transport via PEP:Pyr PTS, encoded by 1293592_._4_._peg_._1588 and 1293592_._4_._peg_._1588 and 1293592_._4_._peg_._1783.
- Phosphoenolpyruvate [cytosol] + CELB [extracellular] <=> Pyruvate [cytosol] + cellobiose 6-phoshate [cytosol]. cellobiose transport via PEP:Pyr PTS, encoded by ((1293592_._4_._peg_._1138 or 1293592_._4_._peg_._1139 or 1293592_._4_._peg_._1217 or 1293592_._4_._peg_._1218 or 1293592_._4_._peg_._1772 or 1293592_._4_._peg_._1773 or 1293592_._4_._peg_._628) and 1293592_._4_._peg_._781) or 1293592_._4_._peg_._1117.
- H2O [cytosol] + ATP [cytosol] + Cd2+ [cytosol] => ADP [cytosol] + Phosphate [cytosol] + H+ [cytosol] + Cd2+ [extracellular]. Cadmium-translocating P-type ATPase (EC 3.6.3.3, 3.6.3.46, 3.A.3.-.-), encoded by 1293592_._4_._peg_._1779 or 1293592_._4_._peg_._1781 or 1293592_._4_._peg_._2137.
- H2O [cytosol] => H2O [extracellular]. H2Ot5, no gene assigned.
- H2O [cytosol] + ATP [cytosol] + Cys-Gly [extracellular] => ADP [cytosol] + Phosphate [cytosol] + H+ [cytosol] + Cys-Gly [cytosol]. oligopeptide-transporting ATPase (EC 3.6.3.23, 3.A.1.5.-), encoded by 1293592_._4_._peg_._295 or 1293592_._4_._peg_._291 or (1293592_._4_._peg_._293 or 1293592_._4_._peg_._294) or (1293592_._4_._peg_._288 or 1293592_._4_._peg_._656).
- H+ [extracellular] + GLCN [extracellular] <=> H+ [cytosol] + GLCN [cytosol]. D-gluconate transport via proton symport, reversible, encoded by 1293592_._4_._peg_._1033.
- L-Arginine [extracellular] + Ornithine [cytosol] <=> L-Arginine [cytosol] + Ornithine [extracellular]. arginine/ornithine antiporter, encoded by 1293592_._4_._peg_._2736 or 1293592_._4_._peg_._2737.
- H2O [cytosol] + ATP [cytosol] + Gly-Met [extracellular] => ADP [cytosol] + Phosphate [cytosol] + H+ [cytosol] + Gly-Met [cytosol]. oligopeptide-transporting ATPase (EC 3.6.3.23, 3.A.1.5.-), encoded by 1293592_._4_._peg_._295 or 1293592_._4_._peg_._291 or (1293592_._4_._peg_._293 or 1293592_._4_._peg_._294) or (1293592_._4_._peg_._288 or 1293592_._4_._peg_._656).
- H2O [cytosol] + ATP [cytosol] + Phosphate [extracellular] <=> ADP [cytosol] + 2 Phosphate [cytosol] + H+ [cytosol]. phosphate-transporting ATPase (EC 3.6.3.27, 3.A.1.7.-, 7.3.2.1), encoded by (1293592_._4_._peg_._1156 or 1293592_._4_._peg_._1157 or 1293592_._4_._peg_._585) and (1293592_._4_._peg_._587 or 1293592_._4_._peg_._588) and (1293592_._4_._peg_._589 or 1293592_._4_._peg_._590 or 1293592_._4_._peg_._591) and 1293592_._4_._peg_._586.
- H2O [cytosol] + ATP [cytosol] + L-Methionine [extracellular] => ADP [cytosol] + Phosphate [cytosol] + L-Methionine [cytosol] + H+ [cytosol]. nonpolar-amino-acid-transporting ATPase (EC 3.6.3.22), encoded by 1293592_._4_._peg_._2033 and 1293592_._4_._peg_._2034.
- H2O [cytosol] + ATP [cytosol] + Zn2+ [extracellular] => ADP [cytosol] + Phosphate [cytosol] + Zn2+ [cytosol] + H+ [cytosol]. zinc transport via ABC system (EC 3.A.1.15.-, 7.2.2.s), encoded by 1293592_._4_._peg_._1005.
- H2O [cytosol] + ATP [cytosol] + ala-L-asp-L [extracellular] => ADP [cytosol] + Phosphate [cytosol] + H+ [cytosol] + ala-L-asp-L [cytosol]. oligopeptide-transporting ATPase (EC 3.6.3.23, 3.A.1.5.-), encoded by 1293592_._4_._peg_._295 or 1293592_._4_._peg_._291 or (1293592_._4_._peg_._293 or 1293592_._4_._peg_._294) or (1293592_._4_._peg_._288 or 1293592_._4_._peg_._656).
- H2O [cytosol] + ATP [cytosol] + Gly-Phe [extracellular] => ADP [cytosol] + Phosphate [cytosol] + H+ [cytosol] + Gly-Phe [cytosol]. Gly-Phe ABC transporters (EC 3.A.1.5.-), encoded by 1293592_._4_._peg_._295 or 1293592_._4_._peg_._291 or (1293592_._4_._peg_._293 or 1293592_._4_._peg_._294) or (1293592_._4_._peg_._288 or 1293592_._4_._peg_._656).
- H2O [cytosol] + ATP [cytosol] + D-Methionine [extracellular] => ADP [cytosol] + Phosphate [cytosol] + H+ [cytosol] + D-Methionine [cytosol]. D-methionine transport via ABC system (EC 7.4.2.j), encoded by 1293592_._4_._peg_._2033 and 1293592_._4_._peg_._2034.
- H2O [cytosol] + ATP [cytosol] + Butyro-betaine [extracellular] => ADP [cytosol] + Phosphate [cytosol] + H+ [cytosol] + Butyro-betaine [cytosol]. Butyro-betaine ABC transport, encoded by (1293592_._4_._peg_._2787 or 1293592_._4_._peg_._433 or 1293592_._4_._peg_._435 or 1293592_._4_._peg_._436) and (1293592_._4_._peg_._2788 or 1293592_._4_._peg_._433 or 1293592_._4_._peg_._435 or 1293592_._4_._peg_._436) and 1293592_._4_._peg_._2785.
- H2O [cytosol] + ATP [cytosol] + Gly-Cys [extracellular] => ADP [cytosol] + Phosphate [cytosol] + H+ [cytosol] + Gly-Cys [cytosol]. Gly-Cys ABC transporters (EC 3.A.1.5.-), encoded by 1293592_._4_._peg_._295 or 1293592_._4_._peg_._291 or (1293592_._4_._peg_._293 or 1293592_._4_._peg_._294) or (1293592_._4_._peg_._288 or 1293592_._4_._peg_._656).
- H+ [extracellular] + XAN [extracellular] <=> H+ [cytosol] + XAN [cytosol]. Xanthine ion-coupled transport (EC 2.A.40.-.-), encoded by 1293592_._4_._peg_._1406 or 1293592_._4_._peg_._2777 or 1293592_._4_._peg_._2778.
- H2O [cytosol] + ATP [cytosol] + Gly-Gln [extracellular] => ADP [cytosol] + Phosphate [cytosol] + H+ [cytosol] + Gly-Gln [cytosol]. oligopeptide-transporting ATPase (EC 3.6.3.23, 3.A.1.5.-), encoded by 1293592_._4_._peg_._295 or 1293592_._4_._peg_._291 or (1293592_._4_._peg_._293 or 1293592_._4_._peg_._294) or (1293592_._4_._peg_._288 or 1293592_._4_._peg_._656).
- H+ [extracellular] + Allantoin [extracellular] <=> H+ [cytosol] + Allantoin [cytosol]. allantoin transport in via proton symport, encoded by 1293592_._4_._peg_._1570.
- H+ [extracellular] + Cytosine [extracellular] <=> H+ [cytosol] + Cytosine [cytosol]. cytosine transport in via proton symport, encoded by 1293592_._4_._peg_._1570.
- H+ [extracellular] + Thiamin [extracellular] <=> H+ [cytosol] + Thiamin [cytosol]. Thiamine transporter, encoded by 1293592_._4_._peg_._1570.
- L-Lysine [extracellular] + H+ [extracellular] <=> L-Lysine [cytosol] + H+ [cytosol]. L-lysine reversible transport via proton symport, encoded by 1293592_._4_._peg_._496.
- H2O [cytosol] + ATP [cytosol] + BET [extracellular] => ADP [cytosol] + Phosphate [cytosol] + H+ [cytosol] + BET [cytosol]. Glycine betaine transport via ABC system (EC 3.A.1.12.-), encoded by ((1293592_._4_._peg_._2787 or 1293592_._4_._peg_._433 or 1293592_._4_._peg_._435 or 1293592_._4_._peg_._436) and (1293592_._4_._peg_._2788 or 1293592_._4_._peg_._433 or 1293592_._4_._peg_._435 or 1293592_._4_._peg_._436) and 1293592_._4_._peg_._2785) or 1293592_._4_._peg_._2785.
- H2O [cytosol] + ATP [cytosol] + Gly-Tyr [extracellular] => ADP [cytosol] + Phosphate [cytosol] + H+ [cytosol] + Gly-Tyr [cytosol]. Gly-Try ABC transporters (EC 3.A.1.5.-), encoded by 1293592_._4_._peg_._295 or 1293592_._4_._peg_._291 or (1293592_._4_._peg_._293 or 1293592_._4_._peg_._294) or (1293592_._4_._peg_._288 or 1293592_._4_._peg_._656).
- H2O [cytosol] + ATP [cytosol] + fe3 [extracellular] => ADP [cytosol] + Phosphate [cytosol] + H+ [cytosol] + fe3 [cytosol]. ATP phosphohydrolase (ferric-ion-transporting) (EC 3.6.3.30, 7.2.2.e), no gene assigned.
- H+ [cytosol] + Na+ [extracellular] <=> H+ [extracellular] + Na+ [cytosol]. Proton sodium antiport, encoded by 1293592_._4_._peg_._1241 or 1293592_._4_._peg_._69 or 1293592_._4_._peg_._69.
- Mn2+ [extracellular] + H+ [extracellular] => Mn2+ [cytosol] + H+ [cytosol]. manganese transport in via proton symport (EC 2.A.55.-.-), encoded by 1293592_._4_._peg_._2773 or 1293592_._4_._peg_._933 or 1293592_._4_._peg_._934.
- Co2+ [cytosol] <=> Co2+ [extracellular]. cobalt transport in/out via permease (no H+), encoded by 1293592_._4_._peg_._540.
- H2O [cytosol] + ATP [cytosol] + ARSENOBETAINE [extracellular] => ADP [cytosol] + Phosphate [cytosol] + H+ [cytosol] + ARSENOBETAINE [cytosol]. arsenobetaine transport in via ABC system, encoded by (1293592_._4_._peg_._2787 or 1293592_._4_._peg_._433 or 1293592_._4_._peg_._435 or 1293592_._4_._peg_._436) and (1293592_._4_._peg_._2788 or 1293592_._4_._peg_._433 or 1293592_._4_._peg_._435 or 1293592_._4_._peg_._436) and 1293592_._4_._peg_._2785.
- H2O [cytosol] + ATP [cytosol] + L-Methionine S-oxide [extracellular] => ADP [cytosol] + Phosphate [cytosol] + H+ [cytosol] + L-Methionine S-oxide [cytosol]. L-methionine S-oxide transport via ABC system, encoded by 1293592_._4_._peg_._2033 and 1293592_._4_._peg_._2034.
- 2-Oxoglutarate [extracellular] + H+ [extracellular] <=> 2-Oxoglutarate [cytosol] + H+ [cytosol]. Transport of a-ketoglutarate, extracellular (EC 2.A.1.6.-), encoded by 1293592_._4_._peg_._990.
- H2O [cytosol] + ATP [cytosol] + Hg2+ [cytosol] => ADP [cytosol] + Phosphate [cytosol] + H+ [cytosol] + Hg2+ [extracellular]. Mercury (Hg+2) ABC transporter, encoded by 1293592_._4_._peg_._1779 or 1293592_._4_._peg_._1781 or 1293592_._4_._peg_._2137.
- H2O [cytosol] + ATP [cytosol] + Ala-Leu [extracellular] => ADP [cytosol] + Phosphate [cytosol] + H+ [cytosol] + Ala-Leu [cytosol]. oligopeptide-transporting ATPase (EC 3.6.3.23, 3.A.1.5.-), encoded by 1293592_._4_._peg_._295 or 1293592_._4_._peg_._291 or (1293592_._4_._peg_._293 or 1293592_._4_._peg_._294) or (1293592_._4_._peg_._288 or 1293592_._4_._peg_._656).
- H2O [cytosol] + ATP [cytosol] + gly-asp-L [extracellular] => ADP [cytosol] + Phosphate [cytosol] + H+ [cytosol] + gly-asp-L [cytosol]. oligopeptide-transporting ATPase (EC 3.6.3.23), encoded by 1293592_._4_._peg_._295 or 1293592_._4_._peg_._291 or (1293592_._4_._peg_._293 or 1293592_._4_._peg_._294) or (1293592_._4_._peg_._288 or 1293592_._4_._peg_._656).
- H2O [cytosol] + ATP [cytosol] + D-Ribose [extracellular] => ADP [cytosol] + Phosphate [cytosol] + H+ [cytosol] + D-Ribose [cytosol]. monosaccharide-transporting ATPase (EC 3.6.3.17), encoded by 1293592_._4_._peg_._1951.
- H+ [extracellular] + HYXN [extracellular] <=> H+ [cytosol] + HYXN [cytosol]. Hypoxanthine ion-coupled transport, encoded by 1293592_._4_._peg_._395 or 1293592_._4_._peg_._847 or 1293592_._4_._peg_._848.
- H2O [cytosol] + ATP [cytosol] + crotonobetaine [extracellular] => ADP [cytosol] + Phosphate [cytosol] + H+ [cytosol] + crotonobetaine [cytosol]. Crotono-betaine ABC transport, encoded by (1293592_._4_._peg_._2787 or 1293592_._4_._peg_._433 or 1293592_._4_._peg_._435 or 1293592_._4_._peg_._436) and (1293592_._4_._peg_._2788 or 1293592_._4_._peg_._433 or 1293592_._4_._peg_._435 or 1293592_._4_._peg_._436) and 1293592_._4_._peg_._2785.
- H2O [cytosol] + ATP [cytosol] + gly-pro-L [extracellular] => ADP [cytosol] + Phosphate [cytosol] + H+ [cytosol] + gly-pro-L [cytosol]. Dipeptide transport via ABC system (gly-pro-L) (EC 3.A.1.5.-), encoded by 1293592_._4_._peg_._295 or 1293592_._4_._peg_._291 or (1293592_._4_._peg_._293 or 1293592_._4_._peg_._294) or (1293592_._4_._peg_._288 or 1293592_._4_._peg_._656).
- H2O [cytosol] + ATP [cytosol] + Gly-Leu [extracellular] => ADP [cytosol] + Phosphate [cytosol] + H+ [cytosol] + Gly-Leu [cytosol]. Gly-Leu ABC transporters (EC 3.A.1.5.-), encoded by 1293592_._4_._peg_._295 or 1293592_._4_._peg_._291 or (1293592_._4_._peg_._293 or 1293592_._4_._peg_._294) or (1293592_._4_._peg_._288 or 1293592_._4_._peg_._656).
- H2O [cytosol] + ATP [cytosol] + Mn2+ [extracellular] => ADP [cytosol] + Phosphate [cytosol] + Mn2+ [cytosol] + H+ [cytosol]. ABC-type manganese permease complex (EC 3.6.3.35, 3.A.1.15.-, 7.2.2.c), encoded by (1293592_._4_._peg_._1885 or 1293592_._4_._peg_._1886) and 1293592_._4_._peg_._1884 and 1293592_._4_._peg_._1887.
- O2 [extracellular] <=> O2 [cytosol]. O2 transport via diffusion, no gene assigned.
- H2O [cytosol] + ATP [cytosol] + gly-glu-L [extracellular] => ADP [cytosol] + Phosphate [cytosol] + H+ [cytosol] + gly-glu-L [cytosol]. Dipeptide transport via ABC system (gly-glu), encoded by 1293592_._4_._peg_._295 or 1293592_._4_._peg_._291 or (1293592_._4_._peg_._293 or 1293592_._4_._peg_._294) or (1293592_._4_._peg_._288 or 1293592_._4_._peg_._656).
- H2O [cytosol] + ATP [cytosol] + Ala-Gln [extracellular] => ADP [cytosol] + Phosphate [cytosol] + H+ [cytosol] + Ala-Gln [cytosol]. oligopeptide-transporting ATPase (EC 3.6.3.23, 3.A.1.5.-), encoded by 1293592_._4_._peg_._295 or 1293592_._4_._peg_._291 or (1293592_._4_._peg_._293 or 1293592_._4_._peg_._294) or (1293592_._4_._peg_._288 or 1293592_._4_._peg_._656).
- H+ [extracellular] + Uracil [extracellular] <=> H+ [cytosol] + Uracil [cytosol]. Uracil permease (EC 2.A.40.-.-), encoded by 1293592_._4_._peg_._1570 or (1293592_._4_._peg_._2169 or 1293592_._4_._peg_._2170 or 1293592_._4_._peg_._2171).
- H2O [cytosol] + ATP [cytosol] + met-L-ala-L [extracellular] => ADP [cytosol] + Phosphate [cytosol] + H+ [cytosol] + met-L-ala-L [cytosol]. Dipeptide transport via ABC system (met-ala) (EC 3.A.1.5.-), encoded by 1293592_._4_._peg_._295 or 1293592_._4_._peg_._291 or (1293592_._4_._peg_._293 or 1293592_._4_._peg_._294) or (1293592_._4_._peg_._288 or 1293592_._4_._peg_._656).
- H2O [cytosol] + ATP [cytosol] + gly-asn-L [extracellular] => ADP [cytosol] + Phosphate [cytosol] + H+ [cytosol] + gly-asn-L [cytosol]. Dipeptide transport via ABC system (gly-asn) (EC 3.A.1.5.-), encoded by 1293592_._4_._peg_._295 or 1293592_._4_._peg_._291 or (1293592_._4_._peg_._293 or 1293592_._4_._peg_._294) or (1293592_._4_._peg_._288 or 1293592_._4_._peg_._656).
- K+ [extracellular] <=> K+ [cytosol]. Potassium uptake (EC 1.A.1.-.-), encoded by 1293592_._4_._peg_._2290 or 1293592_._4_._peg_._2291.
- H2O [cytosol] + ATP [cytosol] + Ala-His [extracellular] => ADP [cytosol] + Phosphate [cytosol] + H+ [cytosol] + Ala-His [cytosol]. oligopeptide-transporting ATPase (EC 3.6.3.23, 3.A.1.5.-), encoded by 1293592_._4_._peg_._295 or 1293592_._4_._peg_._291 or (1293592_._4_._peg_._293 or 1293592_._4_._peg_._294) or (1293592_._4_._peg_._288 or 1293592_._4_._peg_._656).
- CO2 [extracellular] <=> CO2 [cytosol]. CO2 transporter via diffusion, no gene assigned.
- H+ [extracellular] + Riboflavin [extracellular] => H+ [cytosol] + Riboflavin [cytosol]. riboflavin transport in via proton symport, no gene assigned.
- Menaquinone 7 [extracellular] => Menaquinone 7 [cytosol]. Menaquinone transport, no gene assigned.
- Sulfate [extracellular] + H+ [extracellular] => Sulfate [cytosol] + H+ [cytosol]. sulfate transport in via proton symport (EC 2.A.53.-.-), no gene assigned.
- H2O [cytosol] + ATP [cytosol] + L-Arginine [extracellular] => ADP [cytosol] + Phosphate [cytosol] + L-Arginine [cytosol] + H+ [cytosol]. ATP phosphohydrolase (polar-amino-acid-importing) (EC 3.6.3.21, 3.A.1.3.-), no gene assigned.
- H2O [cytosol] + ATP [cytosol] + Heme [extracellular] => ADP [cytosol] + Phosphate [cytosol] + Heme [cytosol] + H+ [cytosol]. Heme transport via ABC system, no gene assigned.
- H2O [cytosol] + ATP [cytosol] + Putrescine [extracellular] => ADP [cytosol] + Phosphate [cytosol] + H+ [cytosol] + Putrescine [cytosol]. putrescine transport via ABC system (EC 3.6.3.31), no gene assigned.
- H+ [extracellular] + ocdca [extracellular] => H+ [cytosol] + ocdca [cytosol]. Octadecanoate transport via proton symport, no gene assigned.
- H2O [cytosol] + ATP [cytosol] + Spermidine [extracellular] => ADP [cytosol] + Phosphate [cytosol] + H+ [cytosol] + Spermidine [cytosol]. spermidine transport via ABC system (EC 3.6.3.31), no gene assigned.
- H+ [extracellular] + Folate [extracellular] => H+ [cytosol] + Folate [cytosol]. folate transport via proton simport, no gene assigned.
- H2O [cytosol] + ATP [cytosol] + meso-2,6-Diaminopimelate [extracellular] => ADP [cytosol] + Phosphate [cytosol] + H+ [cytosol] + meso-2,6-Diaminopimelate [cytosol]. M-diaminopimelic acid ABC transport (EC 7.4.2.-), no gene assigned.
- L-Tryptophan [extracellular] + H+ [extracellular] => L-Tryptophan [cytosol] + H+ [cytosol]. L-tryptophan transport in via proton symport (EC 2.A.3.1.-), no gene assigned.
- NADP [extracellular] => NADP [cytosol]. NADP transporter, no gene assigned.
- Cl- [extracellular] => Cl- [cytosol]. chlorideion transport out via diffusion, no gene assigned.
- H2O [cytosol] + ATP [cytosol] + L-Valine [extracellular] => ADP [cytosol] + Phosphate [cytosol] + H+ [cytosol] + L-Valine [cytosol]. nonpolar-amino-acid-transporting ATPase (EC 3.6.3.22), no gene assigned.
- H2O [cytosol] + ATP [cytosol] + L-Isoleucine [extracellular] => ADP [cytosol] + Phosphate [cytosol] + H+ [cytosol] + L-Isoleucine [cytosol]. nonpolar-amino-acid-transporting ATPase (EC 3.6.3.22), no gene assigned.
- Ca2+ [extracellular] + H+ [cytosol] => Ca2+ [cytosol] + H+ [extracellular]. calcium transport in/out via proton antiporter (EC 2.A.19.-.-), no gene assigned.
- CoA [extracellular] => CoA [cytosol]. CoA transporter, no gene assigned.
- H2O [cytosol] + ATP [cytosol] + Cu2+ [extracellular] => ADP [cytosol] + Phosphate [cytosol] + Cu2+ [cytosol] + H+ [cytosol]. Copper transport via ABC system, encoded by 1293592_._4_._peg_._1779 or 1293592_._4_._peg_._1781 or 1293592_._4_._peg_._2137.
- H2O [cytosol] + ATP [cytosol] + Cu2+ [cytosol] => ADP [cytosol] + Phosphate [cytosol] + Cu2+ [extracellular] + H+ [cytosol]. Copper-transporting ATPase (EC 3.6.3.-, 3.6.3.4, 3.A.3.-.-), encoded by 1293592_._4_._peg_._1779 or 1293592_._4_._peg_._1781 or 1293592_._4_._peg_._2137.
- H2O [cytosol] + ATP [cytosol] + Mg [extracellular] => ADP [cytosol] + Phosphate [cytosol] + H+ [cytosol] + Mg [cytosol]. Mg2+-importing ATPase (EC 3.6.3.2, 7.2.2.m), no gene assigned.
- Mg [cytosol] <=> Mg [extracellular]. magnesium transport in/out via permease (no H+) (EC 1.A.35.-.-), encoded by 1293592_._4_._peg_._540.

Genes: 1293592_._4_._peg_._2033, 1293592_._4_._peg_._2034, 1293592_._4_._peg_._1779, 1293592_._4_._peg_._1781, 1293592_._4_._peg_._2137, 1293592_._4_._peg_._295, 1293592_._4_._peg_._291, 1293592_._4_._peg_._293, 1293592_._4_._peg_._294, 1293592_._4_._peg_._288, 1293592_._4_._peg_._656, 1293592_._4_._peg_._1783, 1293592_._4_._peg_._2535, 1293592_._4_._peg_._2700, 1293592_._4_._peg_._2701, 1293592_._4_._peg_._2536, 1293592_._4_._peg_._2537, 1293592_._4_._peg_._1033, 1293592_._4_._peg_._2736, 1293592_._4_._peg_._2737, 1293592_._4_._peg_._1156, 1293592_._4_._peg_._1157, 1293592_._4_._peg_._585, 1293592_._4_._peg_._587, 1293592_._4_._peg_._588, 1293592_._4_._peg_._589, 1293592_._4_._peg_._590, 1293592_._4_._peg_._591, 1293592_._4_._peg_._586, 1293592_._4_._peg_._1005, 1293592_._4_._peg_._387, 1293592_._4_._peg_._2787, 1293592_._4_._peg_._433, 1293592_._4_._peg_._435, 1293592_._4_._peg_._436, 1293592_._4_._peg_._2788, 1293592_._4_._peg_._2785, 1293592_._4_._peg_._1406, 1293592_._4_._peg_._2777, 1293592_._4_._peg_._2778, 1293592_._4_._peg_._1570, 1293592_._4_._peg_._2357, 1293592_._4_._peg_._2538, 1293592_._4_._peg_._2355, 1293592_._4_._peg_._2356, 1293592_._4_._peg_._496, 1293592_._4_._peg_._1241, 1293592_._4_._peg_._69, 1293592_._4_._peg_._2773, 1293592_._4_._peg_._933, 1293592_._4_._peg_._934, 1293592_._4_._peg_._540, 1293592_._4_._peg_._990, 1293592_._4_._peg_._1588, 1293592_._4_._peg_._1951, 1293592_._4_._peg_._395, 1293592_._4_._peg_._847, 1293592_._4_._peg_._848, 1293592_._4_._peg_._1885, 1293592_._4_._peg_._1886, 1293592_._4_._peg_._1884, 1293592_._4_._peg_._1887, 1293592_._4_._peg_._2169, 1293592_._4_._peg_._2170, 1293592_._4_._peg_._2171, 1293592_._4_._peg_._2290, 1293592_._4_._peg_._2291, 1293592_._4_._peg_._1138, 1293592_._4_._peg_._1139, 1293592_._4_._peg_._1217, 1293592_._4_._peg_._1218, 1293592_._4_._peg_._1772, 1293592_._4_._peg_._1773, 1293592_._4_._peg_._628, 1293592_._4_._peg_._781, 1293592_._4_._peg_._1117